Path2Models BMID000000142088: D-Glutamine and D-glutamate metabolism
Organism: Chlamydia trachomatis L2b/LST
3 reactions and 3 genes.
The model assigns no subsystems; reactions are grouped by the KEGG pathway of their KEGG reaction, so a group may be only a fragment of its pathway. Arrows are two-way because the pipeline did not curate directions.

reaction | equation | compartment | EC | gene rule | PMID
MNXR5205_i: UDP-N-acetylmuramoyl-L-alanine:D-glutamate ligase(ADP-forming) | H(+) + ADP + phosphate + UDP-N-acetylmuramoyl-L-alanyl-D-glutamate(4-) <-> UDP-N-acetylmuramoyl-L-alaninate(3-) + ATP + D-glutamate | intracellular | 6.3.2.9 | L2BLST_00806 or MetaCyc_GJU4_807_MONOMER | -
MNXR31606_i: glutamate racemase | L-glutamate <-> D-glutamate | intracellular | 5.1.1.3 | - | -
MNXR55986_i: UDP-N-acetylmuramate:L-alanine ligase (ADP-forming) | H(+) + UDP-N-acetylmuramoyl-L-alaninate(3-) + ADP + phosphate <-> ATP + L-alanine zwitterion + UDP-N-acetyl-alpha-D-muramate | intracellular | 6.3.2.8 | MetaCyc_GJU4_811_MONOMER | -